Valine, leucine and isoleucine degradation in an organism or community that the file does not name
Subsystem of SRR9222076.asm1 (Gibbons-Lab/2021_microbiome_course_data), a genome-scale metabolic model of an organism or community that the file does not name. It holds 3 reactions and 3 genes.
The model file names no subsystems; reactions are grouped by the subsystem or pathway that their identifiers have in BiGG, VMH, KEGG or MetaCyc, so a group may be only a fragment of its pathway.

1. 2-oxoisovalerate dehydrogenase (acylating; 4-methyl-2-oxopentaoate), EC 1.2.1.25
   4-Methyl-2-oxopentanoate + CoA + NAD+ <=> CO2 + Isovaleryl-CoA + NADH  (cytosol)
   Genes: k141_154_31 or k141_39_51 or k141_81_27

2. 2-oxoisovalerate dehydrogenase (acylating; 3-methyl-2-oxobutanoate), EC 1.2.1.25
   3-Methyl-2-oxobutanoate + CoA + NAD+ => CO2 + Isobutyryl-CoA + NADH  (cytosol)
   Genes: k141_154_31 or k141_39_51 or k141_81_27

3. 2-oxoisovalerate dehydrogenase (acylating; 3-methyl-2-oxopentanoate), EC 1.2.1.25
   (S)-3-Methyl-2-oxopentanoate + CoA + NAD+ => 2-Methylbutanoyl-CoA + CO2 + NADH  (cytosol)
   Genes: k141_154_31 or k141_39_51 or k141_81_27

Genes: k141_154_31, k141_39_51, k141_81_27